beta-Alanine metabolism in an organism or community that the file does not name
Subsystem of HOT1A3_DRAM_gapfill_model_SEED_model (wosnat/HOT1A3-model), a genome-scale metabolic model of an organism or community that the file does not name. It holds 4 reactions and 5 genes.
The model file names no subsystems; reactions are grouped by the subsystem or pathway that their identifiers have in BiGG, VMH, KEGG or MetaCyc, so a group may be only a fragment of its pathway.

1. 3 Oxopropanoate NAD plus oxidoreductase decarboxylating CoA acetylating (rxn00501_c0), EC 1.2.1.18, 1.2.1.27
   NAD + CoA + 3-Oxopropanoate <=> NADH + CO2 + Acetyl-CoA  (cytosol_0)
   Genes: ACZ81_RS16015 or ACZ81_RS16580

2. 3 Oxopropanoate NADP plus oxidoreductase decarboxylating CoA acetylating (rxn00502_c0), EC 1.2.1.18
   NADP + CoA + 3-Oxopropanoate <=> NADPH + CO2 + Acetyl-CoA  (cytosol_0)
   Genes: ACZ81_RS16580 or ACZ81_RS16015

3. 3-Hydroxypropionyl-CoA hydro-lyase (rxn02181_c0), EC 4.2.1.116, 4.2.1.17
   3-Hydroxypropanoyl-CoA <=> H2O + Acrylyl-CoA  (cytosol_0)
   Genes: ACZ81_RS06160 or ACZ81_RS02650

4. Pantoate beta alanine ligase AMP forming (rxn01791_c0), EC 6.3.2.1
   ATP + beta-Alanine + Pantoate => PPi + AMP + 2 H+ + PAN  (cytosol_0)
   Genes: ACZ81_RS17830

Genes: ACZ81_RS16015, ACZ81_RS16580, ACZ81_RS06160, ACZ81_RS02650, ACZ81_RS17830